Cardiolipin Biosynthesis CL(18:4(6Z,9Z,12Z,15Z)/16:1(9Z)/14:0/20:2(11Z,14Z)) (SMP0219246)

Organism: Homo sapiens
Category: Metabolite Pathway / Metabolic

Description:
Cardiolipin (CL) is an important component of the inner mitochondrial membrane where it constitutes about 20% of the total lipid composition. It is essential for the optimal function of numerous enzymes that are involved in mitochondrial energy metabolism (Wikipedia). Cardiolipin biosynthesis occurs mainly in the mitochondria, but there also exists an alternative synthesis route for CDP-diacylglycerol that takes place in the endoplasmic reticulum. This second route may supplement this pathway. All membrane-localized enzymes are coloured dark green in the image. First, dihydroxyacetone phosphate (or glycerone phosphate) from glycolysis is used by the cytosolic enzyme glycerol-3-phosphate dehydrogenase [NAD(+)] to synthesize sn-glycerol 3-phosphate. Second, the mitochondrial outer membrane enzyme glycerol-3-phosphate acyltransferase esterifies an acyl-group to the sn-1 position of sn-glycerol 3-phosphate to form 1-acyl-sn-glycerol 3-phosphate (lysophosphatidic acid or LPA). Third, the enzyme 1-acyl-sn-glycerol-3-phosphate acyltransferase converts LPA into phosphatidic acid (PA or 1,2-diacyl-sn-glycerol 3-phosphate) by esterifying an acyl-group to the sn-2 position of the glycerol backbone. PA is then transferred to the inner mitochondrial membrane to continue cardiolipin synthesis. Fourth, magnesium-dependent phosphatidate cytidylyltransferase catalyzes the conversion of PA into CDP-diacylglycerol. Fifth, CDP-diacylglycerol--glycerol-3-phosphate 3-phosphatidyltransferase synthesizes phosphatidylglycerophosphate (PGP). Sixth, phosphatidylglycerophosphatase and protein-tyrosine phosphatase dephosphorylates PGP to form phosphatidylglycerol (PG). Last, cardiolipin synthase catalyzes the synthesis of cardiolipin by transferring a phosphatidyl group from a second CDP-diacylglycerol to PG. It requires a divalent metal cation cofactor.

Proteins:
Glycerol-3-phosphate dehydrogenase [NAD(+)], cytoplasmic (GPD1, P21695); 1-Acyl-sn-glycerol-3-phosphate acyltransferase epsilon (AGPAT5, Q9NUQ2); Phosphatidate cytidylyltransferase 2 (CDS2, O95674); CDP-diacylglycerol--glycerol-3-phosphate 3-phosphatidyltransferase, mitochondrial (PGS1, Q32NB8); Phosphatidylglycerophosphatase and protein-tyrosine phosphatase 1 (PTPMT1, Q8WUK0); Cardiolipin synthase (CRLS1, Q9UJA2); Glycerol-3-phosphate acyltransferase

Genes in the diagram:
GPAM

Metabolites:
Coenzyme A; Cytidine monophosphate; Cytidine triphosphate; Dihydroxyacetone phosphate; Glycerol 3-phosphate; Hydrogen Ion; LysoPA(18:4(6Z,9Z,12Z,15Z)/0:0); NAD; NADH; PA(18:4(6Z,9Z,12Z,15Z)/16:1(9Z)); Palmitoleyl-CoA; PG(16:0/16:0); Phosphate; Pyrophosphate; Stearidonoyl-CoA; Water

Reactions among these elements:
1. Dihydroxyacetone phosphate + NADH => Glycerol 3-phosphate + NAD; catalysed by Glycerol-3-phosphate dehydrogenase [NAD(+)], cytoplasmic (GPD1)
2. Stearidonoyl-CoA + Glycerol 3-phosphate => Coenzyme A + LysoPA(18:4(6Z,9Z,12Z,15Z)/0:0); catalysed by Glycerol-3-phosphate acyltransferase (GPAM)

References:
PMID 16678169, PMID 21173190, PMID 22409430, PMID 18238778, PMID 16460752, PMID 24549054, PMID 7772607, PMID 14702039, PMID 17974005